Path2Models BMID000000141596: Dioxin degradation
Organism: Conexibacter woesei (strain DSM 14684 / JCM 11494 / NBRC 100937 / ID131577)
8 reactions and 34 genes.
The model assigns no subsystems; reactions are grouped by the KEGG pathway of their KEGG reaction, so a group may be only a fragment of its pathway. Arrows are two-way because the pipeline did not curate directions.

1. acetaldehyde:NAD+ oxidoreductase (CoA-acetylating) (MNXR353_i), EC 1.2.1.10
   H(+) + NADH(2-) + acetyl-CoA(4-) <-> CoA + acetaldehyde + NAD(+)  (intracellular)
   Genes: Cwoe_0440 or Cwoe_4744 or Cwoe_4834 or MetaCyc_GH82_535_MONOMER or MetaCyc_GH82_1063_MONOMER or MetaCyc_GH82_1257_MONOMER or MetaCyc_GH82_1432_MONOMER or MetaCyc_GH82_2264_MONOMER or MetaCyc_GH82_2311_MONOMER or MetaCyc_GH82_2650_MONOMER or MetaCyc_GH82_2944_MONOMER or MetaCyc_GH82_3183_MONOMER or MetaCyc_GH82_3981_MONOMER or MetaCyc_GH82_4028_MONOMER or MetaCyc_GH82_4080_MONOMER or MetaCyc_GH82_4127_MONOMER or MetaCyc_GH82_4373_MONOMER or MetaCyc_GH82_4444_MONOMER or MetaCyc_GH82_5163_MONOMER or MetaCyc_GH82_440_MONOMER or MetaCyc_GH82_4782_MONOMER or MetaCyc_GH82_4872_MONOMER
   KEGG R00228

2. 4-hydroxy-2-oxopentanoate pyruvate-lyase (acetaldehyde-forming) (MNXR2997_i), EC 4.1.3.39
   pyruvate + acetaldehyde <-> 4-hydroxy-2-oxopentanoate  (intracellular)
   Genes: Cwoe_0441 or Cwoe_4743 or Cwoe_4833 or MetaCyc_GH82_441_MONOMER or MetaCyc_GH82_4781_MONOMER or MetaCyc_GH82_4871_MONOMER
   KEGG R00750

3. R02601 (MNXR3976_i), EC 4.2.1.-, 4.2.1.80
   H2O + 2-Hydroxy-2,4-pentadienoate <-> 4-hydroxy-2-oxopentanoate  (intracellular)
   Genes: MetaCyc_GH82_4027_MONOMER or MetaCyc_GH82_439_MONOMER or MetaCyc_GH82_4870_MONOMER
   KEGG R02601

4. biphenyl,NADH2:oxygen oxidoreductase (2,3-hydroxylating) (MNXR6788_i), EC 1.14.12.18
   H(+) + NADH(2-) + biphenyl + dioxygen <-> (1S,2R)-3-phenylcyclohexa-3,5-diene-1,2-diol + NAD(+)  (intracellular)
   Genes: Cwoe_0434 or Cwoe_5395
   KEGG R05263

5. biphenyl,NADH:oxygen oxidoreductase (2,3-hydroxylating) (MNXR15995_i), EC 1.14.12.18
   H(+) + biphenyl + dioxygen + NADPH <-> (1S,2R)-3-phenylcyclohexa-3,5-diene-1,2-diol + NADP(+)  (intracellular)
   Genes: Cwoe_0434 or Cwoe_5395
   KEGG R05264

6. R05262 (MNXR15994_i), EC 1.14.12.18
   H(+) + dioxygen + NADPH + 4-chlorobiphenyl <-> NADP(+) + (1S,2R)-3-(4-chlorophenyl)cyclohexa-3,5-diene-1,2-diol  (intracellular)
   Genes: Cwoe_0434 or Cwoe_5395
   KEGG R05262

7. biphenyl,NADH:oxygen oxidoreductase (2,3-hydroxylating) (MNXR15993_i), EC 1.14.12.18
   H(+) + NADH(2-) + dioxygen + 4-chlorobiphenyl <-> (1S,2R)-3-(4-chlorophenyl)cyclohexa-3,5-diene-1,2-diol + NAD(+)  (intracellular)
   Genes: Cwoe_0434 or Cwoe_5395
   KEGG R05261

8. salicylate,NADH:oxygen oxidoreductase (1-hydroxylating, decarboxylating) (MNXR7212_i), EC 1.14.13.1
   2 H(+) + NADH(2-) + salicylate + dioxygen <-> CO(2) + catechol + H2O + NAD(+)  (intracellular)
   Genes: Cwoe_4129
   KEGG R00818